Sulfur cycle - Truepera radiovictrix
KEGG pathway tra01320
Organism: Truepera radiovictrix (Prokaryotes > Bacteria > Deinococcota > Truepera)
The steps and any description are KEGG's general ones. This genome's genes are matched to them by orthology.
Class: Pathway map

## Assimilatory sulfate reduction, sulfate => H2S (module M00176, complete in this genome)
Step 1: Sulfate => Adenylyl sulfate. ATP + Sulfate <=> Diphosphate + Adenylyl sulfate (R00529, EC 2.7.7.4). Catalysed by sulfate adenylyltransferase: Trad_0732.
Step 2: Adenylyl sulfate => 3'-Phosphoadenylyl sulfate. ATP + Adenylyl sulfate <=> ADP + 3'-Phosphoadenylyl sulfate (R00509, EC 2.7.1.25). Catalysed by adenylylsulfate kinase: Trad_0731.
Step 3: 3'-Phosphoadenylyl sulfate => Sulfite. Thioredoxin + 3'-Phosphoadenylyl sulfate <=> Thioredoxin disulfide + Sulfite + Adenosine 3',5'-bisphosphate (R02021, EC 1.8.4.8). Catalysed by phosphoadenosine phosphosulfate reductase: Trad_0905.
Step 4: Sulfite => Hydrogen sulfide. Hydrogen sulfide + 6 Oxidized ferredoxin + 3 H2O <=> Sulfite + 6 Reduced ferredoxin + 6 H+ (R00859, EC 1.8.7.1). Catalysed by sulfite reductase (ferredoxin): Trad_0904.

## Further reactions
Hydrogen sulfide => L-Cysteine. O-Acetyl-L-serine + Hydrogen sulfide <=> L-Cysteine + Acetate (R00897, EC 2.5.1.47). Catalysed by cysteine synthase: Trad_2797.

## Modules complete in this genome
Cysteine biosynthesis, serine => cysteine (M00021)
Assimilatory sulfate reduction, sulfate => H2S (M00176)
